1497953.0 (lanl/friendlyNets): Glycolysis / Gluconeogenesis
Organism: Bacteroidales bacterium KA00251
10 reactions and 10 genes.
The model file names no subsystems; reactions are grouped by the subsystem or pathway that their identifiers have in BiGG, VMH, KEGG or MetaCyc, so a group may be only a fragment of its pathway.

- Oxaloacetate + ATP -> CO2 + Phosphoenolpyruvate + ADP in the cytosol. ATP:oxaloacetate carboxy-lyase (transphosphorylating;phosphoenolpyruvate-forming) (EC 4.1.1.49), encoded by WP_066041337.1.
- 2-Phospho-D-glycerate <-> H2O + Phosphoenolpyruvate in the cytosol. 2-phospho-D-glycerate hydro-lyase (phosphoenolpyruvate-forming) (EC 4.2.1.11), encoded by WP_066041393.1.
- ATP + Pyruvate -> ADP + Phosphoenolpyruvate + H+ in the cytosol. ATP:pyruvate 2-O-phosphotransferase (EC 2.7.1.40), encoded by WP_066040127.1.
- Glyceraldehyde3-phosphate + NAD + Phosphate <-> 1,3-Bisphospho-D-glycerate + NADH + H+ in the cytosol. D-Glyceraldehyde-3-phosphate:NAD+ oxidoreductase(phosphorylating) (EC 1.2.1.12, 1.2.1.59), encoded by WP_066041259.1.
- 3-Phosphoglycerate + ATP <-> ADP + 1,3-Bisphospho-D-glycerate in the cytosol. ATP:3-phospho-D-glycerate 1-phosphotransferase (EC 2.7.2.3), encoded by WP_066040847.1.
- beta-D-Glucose 6-phosphate <-> D-fructose-6-phosphate in the cytosol. beta-D-Glucose 6-phosphate ketol-isomerase (EC 5.3.1.9), encoded by WP_066040326.1.
- Glyceraldehyde3-phosphate <-> Glycerone-phosphate in the cytosol. D-glyceraldehyde-3-phosphate aldose-ketose-isomerase (EC 5.3.1.1), encoded by WP_066042699.1.
- 2-Phospho-D-glycerate <-> 3-Phosphoglycerate in the cytosol. 2-Phospho-D-glycerate 2,3-phosphomutase (EC 5.4.2.1, 5.4.2.11, 5.4.2.12), encoded by WP_066041184.1.
- Ethanol + NAD <-> NADH + H+ + Acetaldehyde in the cytosol. Ethanol:NAD+ oxidoreductase (EC 1.1.1.1, 1.1.1.71), encoded by WP_066041352.1.
- Glucose-1-phosphate <-> D-glucose-6-phosphate in the cytosol. alpha-D-Glucose 1-phosphate 1,6-phosphomutase (EC 5.4.2.2, 5.4.2.5), encoded by WP_066040250.1.